Pathway: Secondary bile acid biosynthesis - Campylobacter fetus subsp. testudinum 03-427
KEGG pathway camp00121
Organism: Campylobacter fetus subsp. testudinum 03-427 (Prokaryotes > Bacteria > Campylobacterota > Campylobacter)
Genes are placed on KEGG's reference pathway by orthology. The organism may not use every step.
Class: Metabolism > Lipid metabolism

[Genes]
CFT03427_0773: short-chain dehydrogenase/reductase [K00076; EC 1.1.1.159]
